One subsystem of Path2Models BMID000000141284, a genome-scale metabolic model of Dehalococcoides sp. (strain BAV1): 2 reactions and 4 genes.
The model assigns no subsystems; reactions are grouped by the KEGG pathway of their KEGG reaction, so a group may be only a fragment of its pathway. Arrows are two-way because the pipeline did not curate directions.

- acetate + L-cysteine zwitterion <-> O-acetyl-L-serine zwitterion + hydrogen sulfide in the intracellular. O3-acetyl-L-serine:hydrogen-sulfide 2-amino-2-carboxyethyltransferase (EC 2.5.1.47, 2.5.1.49, 2.5.1.65, 4.2.99.8), encoded by DehaBAV1_0964 or MetaCyc_GH6D_999_MONOMER. KEGG R00897.
- CoA + O-acetyl-L-serine zwitterion <-> acetyl-CoA(4-) + L-serine in the intracellular. acetyl-CoA:L-serine O-acetyltransferase (EC 2.3.1.30), encoded by DehaBAV1_1336 or MetaCyc_GH6D_1384_MONOMER. KEGG R00586.

Genes: DehaBAV1_0964, MetaCyc_GH6D_999_MONOMER, DehaBAV1_1336, MetaCyc_GH6D_1384_MONOMER

Subsystem: Sulfur metabolism